Reactions with no subsystem in [Clostridium] sp. CAG:138 (metagenomic species pangenome msp_0144) (part 1 of 2)
Subsystem of Gut microbiome atlas model msp_0144, a genome-scale metabolic model of [Clostridium] sp. CAG:138 (metagenomic species pangenome msp_0144). It holds 422 reactions.

1. Raffinose:raffinose alpha-D-galactosyltransferase (rxn00031), EC 2.4.1.166
   2 Melitose <=> Sucrose + 1F-alpha-D-Galactosylraffinose  (cytosol)

2. Triphosphate phosphohydrolase (rxn00106), EC 3.6.1.25, 3.6.1.1
   Phosphate + PPi => H2O + Triphosphate  (cytosol)

3. ATP:polyphosphate phosphotransferase (rxn00104), EC 2.7.4.1
   ADP + H+ + Triphosphate => ATP + PPi  (cytosol)

4. adenylate kinase (Inorganic triphosphate) (rxn10052), EC 2.7.4.3
   AMP + H+ + Triphosphate <=> ADP + PPi  (cytosol)

5. S-Adenosyl-L-homocysteine aminohydrolase (rxn00142), EC 3.5.4.28
   NH3 + S-Inosyl-L-homocysteine => H2O + S-Adenosyl-homocysteine + H+  (cytosol)

6. uroporphyrinogen methyltransferase (rxn09557), EC 2.1.1.107
   2 S-Adenosyl-L-methionine + UroporphyrinogenIII <=> 2 S-Adenosyl-homocysteine + 4 H+ + Sirohydrochlorin  (cytosol)

7. sirohydrochlorin ferrochelatase (rxn12221)
   Fe2+ + Sirohydrochlorin <=> 2 H+ + Siroheme  (cytosol)

8. Biomass_Bacteria
   54.613 H2O + 59.98 ATP + 0.001787 NAD + 4.5e-05 NADH + 0.000335 NADPH + 0.000112 NADP + 0.000168 CoA + 0.01128 NH3 + 0.000223 FAD + 0.000223 Pyridoxal phosphate + 0.000223 S-Adenosyl-L-methionine + 0.000279 Acetyl-CoA + 0.2557 L-Glutamate + 0.000223 Heme + 0.003008 Mn2+ + 0.5953 Glycine + 0.003008 Zn2+ + 0.4991 L-Alanine + 0.2091 GTP + 0.3334 L-Lysine + 0.2342 L-Aspartate + 0.000223 GSH + 0.00376 Sulfate + 0.2874 L-Arginine + 0.1298 CTP + 0.2557 L-Glutamine + 0.2097 L-Serine + 0.000223 TPP + 0.003008 Cu2+ + 0.1493 L-Methionine + 0.1401 UTP + 0.004512 Ca2+ + 0.05523 L-Tryptophan + 0.18 L-Phenylalanine + 0.134 L-Tyrosine + 3.1e-05 Malonyl-CoA + 9.8e-05 Succinyl-CoA + 0.08899 L-Cysteine + 0.000223 Tetrahydrofolate + 0.004512 Cl- + 0.4378 L-Leucine + 0.02481 dATP + 0.03327 Putrescine + 0.0921 L-Histidine + 0.000223 5-10-Methylenetetrahydrofolate + 0.2148 L-Proline + 0.2342 L-Asparagine + 0.003008 Co2+ + 0.4119 L-Valine + 0.2465 L-Threonine + 0.000223 10-Formyltetrahydrofolate + 0.000223 Chorismate + 0.000223 Riboflavin + 0.02561 dGTP + 0.007519 Mg + 0.006744 Spermidine + 0.2823 L-Isoleucine + 0.000223 5-Methyltetrahydrofolate + 0.02561 dCTP + 0.02481 TTP + 0.000223 Siroheme + 5.5e-05 Bactoprenyl diphosphate + 0.006767 Fe2+ + 0.006767 fe3 + 0.001345 two linked disacharide tripeptide murein units (uncrosslinked, middle of chain) + 0.000605 two disacharide linked murein units, tripeptide crosslinked tetrapeptide (A2pm->D-ala) (middle of chain) + 0.005381 two linked disacharide tetrapeptide murein units (uncrosslinked, middle of chain) + 0.005448 two disacharide linked murein units, tetrapeptide corsslinked tetrapeptide (A2pm->D-ala) (middle of chain) + 0.000673 three disacharide linked murein units (tetrapeptide crosslinked tetrapeptide (A2pm->D-ala) & tetrapeptide corsslinked tetrapeptide (A2pm->D-ala)) (middle of chain) => 59.81 ADP + 58.8062 Phosphate + 0.7498 PPi + 59.81 H+ + Biomass  (cytosol)

9. 2,3-Diaminopropionate ammonia-lyase (rxn00144), EC 4.3.1.15
   H2O + H+ + 2,3-Diaminopropionate => 2 NH3 + Pyruvate  (cytosol)

10. Cystathionine L-homocysteine-lyase (deaminating) (rxn00950), EC 4.4.1.8
   H2O + Cystathionine <=> NH3 + Pyruvate + Homocysteine  (cytosol)

11. pyruvate:[dihydrolipoyllysine-residue (rxn01242), EC 1.2.4.1
   Pyruvate + H+ + Lipoamide => CO2 + S-Acetyldihydrolipoamide  (cytosol)

12. 2-Acetolactate pyruvate-lyase (carboxylating) (rxn02185), EC 2.2.1.6
   TPP + ALCTT <=> Pyruvate + 2-Hydroxyethyl-ThPP  (cytosol)

13. rxn05938, EC 1.2.7.1
   CoA + Pyruvate + Oxidizedferredoxin => CO2 + Acetyl-CoA + H+ + Reducedferredoxin  (cytosol)

14. Acetyl-CoA:citrate CoA-transferase (rxn00972), EC 2.8.3.10
   Acetyl-CoA + Citrate <=> Acetate + (3S)-Citryl-CoA  (cytosol)

15. Acyl-CoA:acetate CoA-transferase (rxn05833), EC 2.8.3.8
   Acetate + Acyl-CoA <=> Acetyl-CoA + Alkanate  (cytosol)

16. Acetyl-CoA:maltose O-acetyltransferase (rxn01133), EC 2.3.1.79
   Acetyl-CoA + Maltose => CoA + Acetyl-maltose  (cytosol)

17. Acetyl-CoA:kanamycin-B N6'-acetyltransferase (rxn01379), EC 2.3.1.82
   Acetyl-CoA + Bekanamycin => CoA + H+ + N6'-Acetylkanamycin-B  (cytosol)

18. Acetyl-CoA:chloramphenicol O3-acetyltransferase (rxn02199), EC 2.3.1.28
   Acetyl-CoA + Chloramphenicol => CoA + Chloramphenicol 3-acetate  (cytosol)

19. Acyl-CoA:beta-D-galactoside 6-acetyltransferase (rxn06190), EC 2.3.1.18
   Acetyl-CoA + beta-D-Galactoside => CoA + 6-Acetyl-beta-D-galactoside  (cytosol)

20. D-glucose O-acetyltransferase (rxn08607), EC 2.3.1.79
   Acetyl-CoA + D-Glucose => CoA + 6-Acetyl-D-glucose  (cytosol)

21. Acetyl-CoA:hexanoate-CoA transferase (rxn08733), EC 2.8.3.8
   Acetyl-CoA + Hexanoate <=> Acetate + Hexanoyl-CoA  (cytosol)

22. Acetate:citrate-(pro-3S)-lyase(thiol-form) ligase (AMP-forming) (rxn06694), EC 6.2.1.22
   ATP + Acetate + H+ + Citrate (pro-3S)-lyase (thiol form) <=> PPi + AMP + Citrate (pro-3S)-lyase (acetyl form)  (cytosol)

23. Spermidine acetyltransferase (N8) (rxn09265), EC 2.3.1.57
   Acetyl-CoA + Spermidine => CoA + H+ + N8-Acetylspermidine  (cytosol)

24. Spermidine acetyltransferase (spermine) (rxn09949), EC 2.3.1.57
   2 Acetyl-CoA + Spermine => 2 CoA + 2 H+ + N1,N12-Diacetylspermine  (cytosol)

25. Ferredoxin:NADP+ oxidoreductase (rxn05937), EC 1.18.1.2
   NADP + H+ + Reducedferredoxin <=> NADPH + Oxidizedferredoxin  (cytosol)

26. Reduced ferredoxin:H+ oxidoreductase (rxn05759), EC 1.12.7.2
   2 Oxidizedferredoxin + H2 => 2 H+ + 2 Reducedferredoxin  (cytosol)

27. 2-oxoglutarate synthase (rev) (rxn05939), EC 1.2.7.3
   CO2 + H+ + Succinyl-CoA + Reducedferredoxin <=> CoA + 2-Oxoglutarate + Oxidizedferredoxin  (cytosol)

28. 4-Hydroxy-L-glutamate:2-oxoglutarate aminotransferase (rxn02339), EC 2.6.1.23, 2.6.1.1
   2-Oxoglutarate + 4-Hydroxy-L-glutamate <=> L-Glutamate + 4-Hydroxy-2-oxoglutarate  (cytosol)

29. (5-Glutamyl)-peptide:amino-acid 5-glutamyltransferase (rxn02792), EC 2.3.2.2
   L-Glutamate + H+ + L-3-Cyanoalanine => H2O + CO2 + gamma-Glutamyl-3-aminopropiononitrile  (cytosol)

30. (5-Glutamyl)-peptide:amino-acid 5-glutamyltransferase (rxn06528), EC 2.3.2.2
   H2O + R-S-Glutathione <=> L-Glutamate + R-S-Alanylglycine  (cytosol)

31. Oxalosuccinate:NADP+ oxidoreductase (decarboxylating) (rxn05794), EC 1.1.1.42
   NADPH + CO2 + 2-Oxoglutarate => NADP + 2 H+ + Oxalosuccinate  (cytosol)

32. rxn11732, EC 1.1.1.95
   NADH + 2-Oxoglutarate + H+ => NAD + 2-Hydroxyglutarate  (cytosol)

33. 2-oxobutanoate:ferredoxin 2-oxidoreductase (CoA-propionylating) (rxn05940), EC 1.2.7.1, 1.2.7.2
   CoA + 2-Oxobutyrate + Oxidizedferredoxin <=> CO2 + H+ + Propionyl-CoA + Reducedferredoxin  (cytosol)

34. 3-(indol-3-yl)pyruvate:ferredoxin oxidoreductase (rxn07193), EC 1.2.7.8
   CO2 + H+ + S-2-(Indol-3-yl)acetyl-CoA + Reducedferredoxin => CoA + Indolepyruvate + Oxidizedferredoxin  (cytosol)

35. PDH2 (rxn10951), EC 1.2.7.1
   CoA + Pyruvate + FMN + H+ => CO2 + Acetyl-CoA + FMNH2  (cytosol)

36. TMDSf (rxn11007), EC 2.1.1.45
   5-10-Methylenetetrahydrofolate + dUMP + FMNH2 <=> FMN + Tetrahydrofolate + dTMP  (cytosol)

37. 5,6,7,8-Tetrahydrofolate:NAD+ oxidoreductase (rxn00685), EC 1.5.1.3
   NAD + Tetrahydrofolate => NADH + 3 H+ + Folate  (cytosol)

38. 5,6,7,8-Tetrahydrofolate:NADP+ oxidoreductase (rxn00687), EC 1.5.1.3
   NADP + Tetrahydrofolate => NADPH + 3 H+ + Folate  (cytosol)

39. glycine-cleavage system (lipoamide) irreversible, mitochondrial (rxn09498), EC 2.1.2.10
   Tetrahydrofolate + S-aminomethyldihydrolipoamide <=> NH3 + 5-10-Methylenetetrahydrofolate + Dihydrolipoamide  (cytosol)

40. 5-Methyltetrahyfrofolate:(acceptor) oxidoreductase (rxn00909), EC 1.5.1.20, 1.7.99.5
   5-10-Methylenetetrahydrofolate + FADH2 <=> FAD + 5-Methyltetrahydrofolate  (cytosol)

41. 5,10-Methylenetetrahydrofolate:tRNA-UpsiC (rxn06459), EC 2.1.1.74
   5-10-Methylenetetrahydrofolate + FADH2 + tRNA UpsiC => FAD + Tetrahydrofolate + tRNA TpsiC  (cytosol)

42. Dihydrolipoamide:NAD+ oxidoreductase (rxn01241), EC 1.8.1.4
   NAD + Dihydrolipoamide <=> NADH + H+ + Lipoamide  (cytosol)

43. 3-methyl-2-oxobutanoate:[dihydrolipoyllysine-residue (rxn01244), EC 1.2.4.4
   H+ + 3-Methyl-2-oxobutanoate + Lipoamide => CO2 + S-(2-Methylpropionyl)-dihydrolipoamide  (cytosol)

44. 4-methyl-2-oxopentanoate:[dihydrolipoyllysine-residue (rxn01245), EC 1.2.4.4
   H+ + 4MOP + Lipoamide => CO2 + S-(3-Methylbutanoyl)-dihydrolipoamide  (cytosol)

45. (S)-3-Methyl-2-oxopentanoate:[dihydrolipoyllysine-residue (rxn02950), EC 1.2.4.4
   H+ + Lipoamide + 3MOP => CO2 + S-(2-Methylbutanoyl)-dihydrolipoamide  (cytosol)

46. 4-methyl-2-oxopentanoate:[dihydrolipoyllysine-residue (rxn06031), EC 1.2.4.4
   H+ + 4MOP + Lipoamide => CO2 + S-(3-Methylbutanoyl)-dihydrolipoamide-E  (cytosol)

47. (S)-3-Methyl-2-oxopentanoate:[dihydrolipoyllysine-residue (rxn06621), EC 1.2.4.4
   H+ + Lipoamide + 3MOP => CO2 + S-(2-Methylbutanoyl)-dihydrolipoamide-E  (cytosol)

48. glycine-cleavage complex (lipoamide), mitochondrial (rxn09499), EC 1.4.4.2
   Glycine + H+ + Lipoamide <=> CO2 + S-aminomethyldihydrolipoamide  (cytosol)

49. 4-oxalcitromalate aldolase (rxn12707), EC 4.1.3.17
   4-oxalcitromalate <=> Pyruvate + Oxaloacetate  (cytosol)

50. rxn90005, EC 2.7.1.40
   Pyruvate + TTP <=> Phosphoenolpyruvate + dTDP  (cytosol)

51. (S)-2-Aceto-2-hydroxybutanoate pyruvate-lyase (carboxylating) (rxn03194), EC 2.2.1.6
   2-Oxobutyrate + 2-Hydroxyethyl-ThPP => TPP + 2-Aceto-2-hydroxybutanoate  (cytosol)

52. D-xylulose-5-phosphate:thiamin diphosphate (rxn04676), EC 2.2.1.1, 2.2.1.3
   TPP + D-Xylulose5-phosphate <=> Glyceraldehyde3-phosphate + 2-(1,2-Dihydroxyethyl)-TPP  (cytosol)

53. D-Sedoheptulose-7-phosphate:thiamin diphosphate (rxn04678), EC 2.2.1.1
   TPP + Sedoheptulose7-phosphate <=> ribose-5-phosphate + 2-(1,2-Dihydroxyethyl)-TPP  (cytosol)

54. Acetyl-CoA:glycine C-acetyltransferase (rxn00273), EC 2.3.1.29
   CoA + 2-Amino-acetoacetate => Acetyl-CoA + Glycine  (cytosol)

55. Glycodeoxycholate amidohydrolase (rxn03094), EC 3.5.1.24
   H2O + Glycodeoxycholate <=> Glycine + Deoxycholate  (cytosol)

56. aminopeptidase (pro-gly) (rxn08133), EC 3.4.11.2
   H2O + L-Prolinylglycine <=> Glycine + L-Proline  (cytosol)

57. thiazole phosphate synthesis (xylulose 5-phosphate), yeast-specific (rxn09631)
   Glycine + H+ + L-Cysteine + D-Xylulose5-phosphate + O-Acetyl-L-homoserine => 3 H2O + CO2 + NH3 + Pyruvate + Acetate + GABA + 4-Methyl-5--2-phosphoethyl-thiazole  (cytosol)

58. proline oxidase (rxn13741), EC 1.5.1.2
   L-Proline + Ubiquinone-8 => H+ + 1-Pyrroline-5-carboxylate + Ubiquinol-8  (cytosol)

59. Taurodeoxycholate amidohydrolase (rxn03095), EC 3.5.1.24
   H2O + Taurodeoxycholate <=> Taurine + Deoxycholate  (cytosol)

60. ATP:D-fructose 6-phosphotransferase (rxn00547), EC 2.7.1.1, 2.7.1.4
   ATP + D-Fructose => ADP + D-fructose-6-phosphate  (cytosol)

61. Pyrophosphate:D-fructose-6-phosphate 1-phosphotransferase (rxn00551), EC 2.7.1.90
   PPi + D-fructose-6-phosphate => Phosphate + H+ + D-fructose-1,6-bisphosphate  (cytosol)

62. CTP:D-fructose-6-phosphate 1-phosphotransferase (rxn00554), EC 2.7.1.11
   CTP + D-fructose-6-phosphate => CDP + D-fructose-1,6-bisphosphate  (cytosol)

63. UTP:D-fructose-6-phosphate 1-phosphotransferase (rxn00556), EC 2.7.1.11
   UTP + D-fructose-6-phosphate => UDP + D-fructose-1,6-bisphosphate  (cytosol)

64. ITP:D-fructose-6-phosphate 1-phosphotransferase (rxn00557), EC 2.7.1.11
   ITP + D-fructose-6-phosphate => IDP + D-fructose-1,6-bisphosphate  (cytosol)

65. adentylate kinase (ITP) (rxn08067), EC 2.7.4.3
   AMP + ITP <=> ADP + IDP  (cytosol)

66. D-Glucose-6-phosphate ketol-isomerase (rxn00558), EC 5.3.1.9
   D-glucose-6-phosphate <=> D-fructose-6-phosphate  (cytosol)

67. D-Mannose-6-phosphate ketol-isomerase (rxn00559), EC 5.3.1.8
   D-mannose-6-phosphate <=> D-fructose-6-phosphate  (cytosol)

68. Glycerophosphodiester glycerophosphohydrolase (rxn00622), EC 3.1.4.46
   H2O + Glycerophosphodiester => Alcohol + Glycerol-3-phosphate  (cytosol)

69. G3POA_BS (rxn05269), EC 2.3.1.15
   Glycerol-3-phosphate + 0.1 Palmitoyl-CoA + 0.03 strcoa + 0.03 Myristoyl-CoA + 0.07 fa11coa + 0.17 fa12coa + 0.01 fa1coa + 0.2 fa3coa + 0.34 fa4coa + 0.05 fa6coa <=> CoA + 0.01 1ag3p_BS  (cytosol)

70. glycerol-3-phosphate O-acyltransferase (rxn10410), EC 2.3.1.15
   Glycerol-3-phosphate + 0.1 Palmitoyl-CoA + 0.03 strcoa + 0.03 Myristoyl-CoA + 0.07 Iso-C17:0 CoA + 0.17 Anteiso-C17:0 CoA + 0.01 Iso-C14:0 CoA + 0.2 Iso-C15:0 CoA + 0.34 Anteiso-C15:0 CoA + 0.05 Iso-C16:0 CoA <=> CoA + 0.01 1ag3p_BS  (cytosol)

71. glycerol-3-phosphate acyltransferase (C12:0) (rxn08546), EC 2.3.1.15
   Glycerol-3-phosphate + Dodecanoyl-ACP => ACP + 1-dodecanoyl-sn-glycerol 3-phosphate  (cytosol)

72. 1-tetradec-7-enoyl-sn-glycerol 3-phosphate O-acyltransferase (n-C14:1) (rxn08085), EC 2.3.1.51
   Tetradecenoyl-ACP + 1-tetradec-7-enoyl-sn-glycerol 3-phosphate <=> ACP + 1,2-ditetradec-7-enoyl-sn-glycerol 3-phosphate  (cytosol)

73. 1-octadec-7-enoyl-sn-glycerol 3-phosphate O-acyltransferase (n-C18:1) (rxn08089), EC 2.3.1.51
   Octadecenoyl-ACP + 1-octadec-11-enoyl-sn-glycerol 3-phosphate <=> ACP + 1,2-dioctadec-11-enoyl-sn-glycerol 3-phosphate  (cytosol)

74. glycerol-3-phosphate acyltransferase (C14:1) (rxn08548), EC 2.3.1.15
   Glycerol-3-phosphate + Tetradecenoyl-ACP <=> ACP + 1-tetradec-7-enoyl-sn-glycerol 3-phosphate  (cytosol)

75. glycerol-3-phosphate acyltransferase (C18:1) (rxn08552), EC 2.3.1.15
   Glycerol-3-phosphate + Octadecenoyl-ACP <=> ACP + 1-octadec-11-enoyl-sn-glycerol 3-phosphate  (cytosol)

76. Lysophospholipase L1 (2-acylglycerophosphotidate, n-C18:1) (periplasm) (rxn08802), EC 3.1.1.5
   H2O + 1-octadec-11-enoyl-sn-glycerol 3-phosphate => H+ + Glycerol-3-phosphate + octadecenoate  (cytosol)

77. glycerol-3-phosphate acyltransferase (C14:0) (rxn08547), EC 2.3.1.15
   Glycerol-3-phosphate + Myristoyl-ACP => ACP + 1-tetradecanoyl-sn-glycerol 3-phosphate  (cytosol)

78. 1-tetradecanoyl-sn-glycerol 3-phosphate O-acyltransferase (n-C14:0) (rxn08084), EC 2.3.1.51
   Myristoyl-ACP + 1-tetradecanoyl-sn-glycerol 3-phosphate => ACP + 1,2-ditetradecanoyl-sn-glycerol 3-phosphate  (cytosol)

79. CDP-diacylglycerol synthetase (n-C14:0) (rxn08307), EC 2.7.7.41
   CTP + 1,2-ditetradecanoyl-sn-glycerol 3-phosphate <=> PPi + CDP-1,2-ditetradecanoylglycerol  (cytosol)

80. Phosphatidylglycerol synthase (n-C14:0) (rxn09109), EC 2.7.8.5
   Glycerol-3-phosphate + CDP-1,2-ditetradecanoylglycerol <=> CMP + Phosphatidylglycerophosphate ditetradecanoyl  (cytosol)

81. Lysophospholipase L1 (2-acylglycerophosphotidate, n-C14:0) (periplasm) (rxn08797), EC 3.1.1.5
   H2O + 1-tetradecanoyl-sn-glycerol 3-phosphate => H+ + Glycerol-3-phosphate + Myristic acid  (cytosol)

82. glycerol-3-phosphate acyltransferase (C16:0) (rxn08549), EC 2.3.1.15
   Glycerol-3-phosphate + Palmitoyl-ACP => ACP + 1-hexadecanoyl-sn-glycerol 3-phosphate  (cytosol)

83. 1-hexadecanoyl-sn-glycerol 3-phosphate O-acyltransferase (n-C16:0) (rxn08086), EC 2.3.1.51
   Palmitoyl-ACP + 1-hexadecanoyl-sn-glycerol 3-phosphate => ACP + 1,2-dihexadecanoyl-sn-glycerol 3-phosphate  (cytosol)

84. CDP-diacylglycerol synthetase (n-C16:0) (rxn08309), EC 2.7.7.41
   CTP + 1,2-dihexadecanoyl-sn-glycerol 3-phosphate <=> PPi + CDP-1,2-dihexadecanoylglycerol  (cytosol)

85. Phosphatidylglycerol synthase (n-C16:0) (rxn09111), EC 2.7.8.5
   Glycerol-3-phosphate + CDP-1,2-dihexadecanoylglycerol => CMP + Phosphatidylglycerophosphate dihexadecanoyl  (cytosol)

86. Lysophospholipase L1 (2-acylglycerophosphotidate, n-C16:0) (periplasm) (rxn08799), EC 3.1.1.5
   H2O + 1-hexadecanoyl-sn-glycerol 3-phosphate => H+ + Glycerol-3-phosphate + Palmitate  (cytosol)

87. glycerol-3-phosphate acyltransferase (C16:1) (rxn08550), EC 2.3.1.15
   Glycerol-3-phosphate + Hexadecenoyl-ACP => ACP + 1-hexadec-9-enoyl-sn-glycerol 3-phosphate  (cytosol)

88. 1-hexadec-7-enoyl-sn-glycerol 3-phosphate O-acyltransferase (n-C16:1) (rxn08087), EC 2.3.1.51
   Hexadecenoyl-ACP + 1-hexadec-9-enoyl-sn-glycerol 3-phosphate => ACP + 1,2-dihexadec-9-enoyl-sn-glycerol 3-phosphate  (cytosol)

89. CDP-diacylglycerol synthetase (n-C16:1) (rxn08310), EC 2.7.7.41
   CTP + 1,2-dihexadec-9-enoyl-sn-glycerol 3-phosphate <=> PPi + CDP-1,2-dihexadec-9-enoylglycerol  (cytosol)

90. Phosphatidylglycerol synthase (n-C16:1) (rxn09112), EC 2.7.8.5
   Glycerol-3-phosphate + CDP-1,2-dihexadec-9-enoylglycerol <=> CMP + Phosphatidylglycerophosphate dihexadec-9-enoyl  (cytosol)

91. Lysophospholipase L1 (2-acylglycerophosphotidate, n-C16:1) (periplasm) (rxn08800), EC 3.1.1.5
   H2O + 1-hexadec-9-enoyl-sn-glycerol 3-phosphate => H+ + Glycerol-3-phosphate + hexadecenoate  (cytosol)

92. glycerol-3-phosphate acyltransferase (C18:0) (rxn08551), EC 2.3.1.15
   Glycerol-3-phosphate + Octadecanoyl-ACP => ACP + 1-octadecanoyl-sn-glycerol 3-phosphate  (cytosol)

93. 1-octadecanoyl-sn-glycerol 3-phosphate O-acyltransferase (n-C18:0) (rxn08088), EC 2.3.1.51
   Octadecanoyl-ACP + 1-octadecanoyl-sn-glycerol 3-phosphate => ACP + 1,2-dioctadecanoyl-sn-glycerol 3-phosphate  (cytosol)

94. CDP-diacylglycerol synthetase (n-C18:0) (rxn08311), EC 2.7.7.41
   CTP + 1,2-dioctadecanoyl-sn-glycerol 3-phosphate <=> PPi + CDP-1,2-dioctadecanoylglycerol  (cytosol)

95. Phosphatidylglycerol synthase (n-C18:0) (rxn09113), EC 2.7.8.5
   Glycerol-3-phosphate + CDP-1,2-dioctadecanoylglycerol <=> CMP + Phosphatidylglycerophosphate dioctadecanoyl  (cytosol)

96. Lysophospholipase L1 (2-acylglycerophosphotidate, n-C18:0) (periplasm) (rxn08801), EC 3.1.1.5
   H2O + 1-octadecanoyl-sn-glycerol 3-phosphate => H+ + Glycerol-3-phosphate + ocdca  (cytosol)

97. Phosphatidylglycerol synthase (n-C12:0) (rxn09108), EC 2.7.8.5
   Glycerol-3-phosphate + CDP-1,2-didodecanoylglycerol <=> CMP + Phosphatidylglycerophosphate didodecanoyl  (cytosol)

98. Phosphatidylglycerol synthase (n-C14:1) (rxn09110), EC 2.7.8.5
   Glycerol-3-phosphate + CDP-1,2-ditetradec-7-enoylglycerol <=> CMP + Phosphatidylglycerophosphate ditetradec-7-enoyl  (cytosol)

99. Phosphatidylglycerol synthase (n-C18:1) (rxn09114), EC 2.7.8.5
   Glycerol-3-phosphate + CDP-1,2-dioctadec-11-enoylglycerol <=> CMP + Phosphatidylglycerophosphate dioctadec-11-enoyl  (cytosol)

100. palmitoyl-glycerol-3-phosphate O-acyltransferase (rxn10202), EC 2.3.1.15
   Glycerol-3-phosphate + Palmitoyl-CoA => CoA + 1-hexadecanoyl-sn-glycerol 3-phosphate  (cytosol)

101. palmitoyl-1-acylglycerol-3-phosphate O-acyltransferase (rxn10211), EC 2.3.1.51
   Palmitoyl-CoA + 1-hexadecanoyl-sn-glycerol 3-phosphate => CoA + 1,2-dihexadecanoyl-sn-glycerol 3-phosphate  (cytosol)

102. myristoyl-glycerol-3-phosphate O-acyltransferase (rxn10203), EC 2.3.1.15
   Glycerol-3-phosphate + Myristoyl-CoA => CoA + 1-tetradecanoyl-sn-glycerol 3-phosphate  (cytosol)

103. myristoyl-1-acylglycerol-3-phosphate O-acyltransferase (rxn10212), EC 2.3.1.51
   Myristoyl-CoA + 1-tetradecanoyl-sn-glycerol 3-phosphate => CoA + 1,2-ditetradecanoyl-sn-glycerol 3-phosphate  (cytosol)

104. isoheptadecanoyl-glycerol-3-phosphate O-acyltransferase (rxn10205), EC 2.3.1.15
   Glycerol-3-phosphate + fa11coa => CoA + 1-isoheptadecanoyl-sn-glycerol 3-phosphate  (cytosol)

105. isoheptadecanoyl-1-acylglycerol-3-phosphate O-acyltransferase (rxn10214), EC 2.3.1.51
   fa11coa + 1-isoheptadecanoyl-sn-glycerol 3-phosphate => CoA + 1,2-diisoheptadecanoyl-sn-glycerol 3-phosphate  (cytosol)

106. isoheptadecanoyl-phosphatidate cytidylyltransferase (rxn10220), EC 2.7.7.41
   CTP + 1,2-diisoheptadecanoyl-sn-glycerol 3-phosphate <=> PPi + CDP-1,2-diisoheptadecanoylglycerol  (cytosol)

107. isoheptadecanoyl-CDPdiacylglycerol:sn-glycerol-3-phosphate 3-phosphatidyltransferase (rxn10259), EC 2.7.8.5
   Glycerol-3-phosphate + CDP-1,2-diisoheptadecanoylglycerol => CMP + Diisoheptadecanoylphosphatidylglycerophosphate  (cytosol)

108. anteisoheptadecanoyl-glycerol-3-phosphate O-acyltransferase (rxn10206), EC 2.3.1.15
   Glycerol-3-phosphate + fa12coa => CoA + 1-anteisoheptadecanoyl-sn-glycerol 3-phosphate  (cytosol)

109. anteisoheptadecanoyl-1-acylglycerol-3-phosphate O-acyltransferase (rxn10215), EC 2.3.1.51
   fa12coa + 1-anteisoheptadecanoyl-sn-glycerol 3-phosphate => CoA + 1,2-dianteisoheptadecanoyl-sn-glycerol 3-phosphate  (cytosol)

110. anteisoheptadecanoyl-phosphatidate cytidylyltransferase (rxn10221), EC 2.7.7.41
   CTP + 1,2-dianteisoheptadecanoyl-sn-glycerol 3-phosphate <=> PPi + CDP-1,2-dianteisoheptadecanoylglycerol  (cytosol)

111. anteisoheptadecanoyl-CDPdiacylglycerol:sn-glycerol-3-phosphate 3-phosphatidyltransferase (rxn10260), EC 2.7.8.5
   Glycerol-3-phosphate + CDP-1,2-dianteisoheptadecanoylglycerol => CMP + Dianteisoheptadecanoylphosphatidylglycerophosphate  (cytosol)

112. isotetradecanoyl-glycerol-3-phosphate O-acyltransferase (rxn10207), EC 2.3.1.15
   Glycerol-3-phosphate + fa1coa => CoA + 1-isotetradecanoyl-sn-glycerol 3-phosphate  (cytosol)

113. isotetradecanoyl-1-acylglycerol-3-phosphate O-acyltransferase (rxn10216), EC 2.3.1.51
   fa1coa + 1-isotetradecanoyl-sn-glycerol 3-phosphate => CoA + 1,2-diisotetradecanoyl-sn-glycerol 3-phosphate  (cytosol)

114. isotetradecanoyl-phosphatidate cytidylyltransferase (rxn10222), EC 2.7.7.41
   CTP + 1,2-diisotetradecanoyl-sn-glycerol 3-phosphate <=> PPi + CDP-1,2-diisotetradecanoylglycerol  (cytosol)

115. isotetradecanoyl-CDPdiacylglycerol:sn-glycerol-3-phosphate 3-phosphatidyltransferase (rxn10261), EC 2.7.8.5
   Glycerol-3-phosphate + CDP-1,2-diisotetradecanoylglycerol => CMP + Diisotetradecanoylphosphatidylglycerophosphate  (cytosol)

116. isopentadecanoyl-glycerol-3-phosphate O-acyltransferase (rxn10208), EC 2.3.1.15
   Glycerol-3-phosphate + fa3coa => CoA + 1-isopentadecanoyl-sn-glycerol 3-phosphate  (cytosol)

117. isopentadecanoyl-1-acylglycerol-3-phosphate O-acyltransferase (rxn10217), EC 2.3.1.51
   fa3coa + 1-isopentadecanoyl-sn-glycerol 3-phosphate => CoA + 1,2-diisopentadecanoyl-sn-glycerol 3-phosphate  (cytosol)

118. isopentadecanoyl-phosphatidate cytidylyltransferase (rxn10223), EC 2.7.7.41
   CTP + 1,2-diisopentadecanoyl-sn-glycerol 3-phosphate <=> PPi + CDP-1,2-diisopentadecanoylglycerol  (cytosol)

119. isopentadecanoyl-CDPdiacylglycerol:sn-glycerol-3-phosphate 3-phosphatidyltransferase (rxn10262), EC 2.7.8.5
   Glycerol-3-phosphate + CDP-1,2-diisopentadecanoylglycerol => CMP + Diisopentadecanoylphosphatidylglycerophosphate  (cytosol)

120. anteisopentadecanoyl-glycerol-3-phosphate O-acyltransferase (rxn10209), EC 2.3.1.15
   Glycerol-3-phosphate + fa4coa => CoA + 1-anteisopentadecanoyl-sn-glycerol 3-phosphate  (cytosol)

121. anteisopentadecanoyl-1-acylglycerol-3-phosphate O-acyltransferase (rxn10218), EC 2.3.1.51
   fa4coa + 1-anteisopentadecanoyl-sn-glycerol 3-phosphate => CoA + 1,2-dianteisopentadecanoyl-sn-glycerol 3-phosphate  (cytosol)

122. anteisopentadecanoyl-phosphatidate cytidylyltransferase (rxn10224), EC 2.7.7.41
   CTP + 1,2-dianteisopentadecanoyl-sn-glycerol 3-phosphate <=> PPi + CDP-1,2-dianteisopentadecanoylglycerol  (cytosol)

123. anteisopentadecanoyl-CDPdiacylglycerol:sn-glycerol-3-phosphate 3-phosphatidyltransferase (rxn10263), EC 2.7.8.5
   Glycerol-3-phosphate + CDP-1,2-dianteisopentadecanoylglycerol => CMP + Dianteisopentadecanoylphosphatidylglycerophosphate  (cytosol)

124. isohexadecanoyl-glycerol-3-phosphate O-acyltransferase (rxn10210), EC 2.3.1.15
   Glycerol-3-phosphate + fa6coa => CoA + 1-isohexadecanoyl-sn-glycerol 3-phosphate  (cytosol)

125. isohexadecanoyl-1-acylglycerol-3-phosphate O-acyltransferase (rxn10219), EC 2.3.1.51
   fa6coa + 1-isohexadecanoyl-sn-glycerol 3-phosphate => CoA + 1,2-diisohexadecanoyl-sn-glycerol 3-phosphate  (cytosol)

126. isohexadecanoyl-phosphatidate cytidylyltransferase (rxn10225), EC 2.7.7.41
   CTP + 1,2-diisohexadecanoyl-sn-glycerol 3-phosphate <=> PPi + CDP-1,2-diisohexadecanoylglycerol  (cytosol)

127. isohexadecanoyl-CDPdiacylglycerol:sn-glycerol-3-phosphate 3-phosphatidyltransferase (rxn10264), EC 2.7.8.5
   Glycerol-3-phosphate + CDP-1,2-diisohexadecanoylglycerol => CMP + Diisohexadecanoylphosphatidylglycerophosphate  (cytosol)

128. fatty-acid-CoA ligase (octadecanoate transport via vectoral Co-A coupling) (rxn08454), EC 6.2.1.3
   ATP + CoA + H+ + ocdca => PPi + AMP + strcoa  (cytosol)

129. stearoyl-1-acylglycerol-3-phosphate O-acyltransferase (rxn10213), EC 2.3.1.51
   strcoa + 1-octadecanoyl-sn-glycerol 3-phosphate => CoA + 1,2-dioctadecanoyl-sn-glycerol 3-phosphate  (cytosol)

130. fatty-acid-CoA ligase (hexadecenoate transport via vectoral Co-A coupling) (rxn08453), EC 6.2.1.3
   ATP + CoA + H+ + hexadecenoate => PPi + AMP + Hexadecenoyl-CoA  (cytosol)

131. fatty-acid-CoA ligase (octadecenoate transport via vectoral Co-A coupling) (rxn08455), EC 6.2.1.3
   ATP + CoA + H+ + octadecenoate => PPi + AMP + Octadecenoyl-CoA  (cytosol)

132. Lysophospholipase L1 (2-acylglycerophosphotidate, n-C14:1) (periplasm) (rxn08798), EC 3.1.1.5
   H2O + 1-tetradec-7-enoyl-sn-glycerol 3-phosphate => H+ + Glycerol-3-phosphate + tetradecenoate  (cytosol)

133. fatty-acid-CoA ligase (tetradecenoate transport via vectoral Co-A coupling) (rxn08451), EC 6.2.1.3
   ATP + CoA + H+ + tetradecenoate => PPi + AMP + Tetradecenoyl-CoA  (cytosol)

134. CDP-diacylglycerol synthetase (n-C18:1) (rxn08312), EC 2.7.7.41
   CTP + 1,2-dioctadec-11-enoyl-sn-glycerol 3-phosphate <=> PPi + CDP-1,2-dioctadec-11-enoylglycerol  (cytosol)

135. CDP-diacylglycerol synthetase (n-C14:1) (rxn08308), EC 2.7.7.41
   CTP + 1,2-ditetradec-7-enoyl-sn-glycerol 3-phosphate <=> PPi + CDP-1,2-ditetradec-7-enoylglycerol  (cytosol)

136. 1-tetradecanoyl-sn-glycerol 3-phosphate O-acyltransferase (n-C12:0) (rxn08083), EC 2.3.1.51
   Dodecanoyl-ACP + 1-dodecanoyl-sn-glycerol 3-phosphate => ACP + 1,2-didodecanoyl-sn-glycerol 3-phosphate  (cytosol)

137. CDP-diacylglycerol synthetase (n-C12:0) (rxn08306), EC 2.7.7.41
   CTP + 1,2-didodecanoyl-sn-glycerol 3-phosphate <=> PPi + CDP-1,2-didodecanoylglycerol  (cytosol)

138. Lysophospholipase L1 (2-acylglycerophosphotidate, n-C12:0) (periplasm) (rxn08796), EC 3.1.1.5
   H2O + 1-dodecanoyl-sn-glycerol 3-phosphate => H+ + Glycerol-3-phosphate + ddca  (cytosol)

139. fatty-acid-CoA ligase (dodecanoate transport via vectoral Co-A coupling) (rxn08449), EC 6.2.1.3
   ATP + CoA + H+ + ddca => PPi + AMP + Lauroyl-CoA  (cytosol)

140. Glycerone phosphate phosphohydrolase (alkaline optimum) (rxn00743), EC 3.1.3.1
   H2O + Glycerone-phosphate => Phosphate + H+ + Glycerone  (cytosol)

141. Dethiobiotin:sulfur sulfurtransferase (rxn00796), EC 2.8.1.6
   2 S + Dethiobiotin => BIOT + H2S  (cytosol)

142. Biotin:apo-[acetyl-CoA:carbondioxide ligase (ADP-forming)] ligase (rxn06726), EC 6.3.4.15
   ATP + H+ + BIOT + Apo-[acetyl-CoA carboxylase] => PPi + AMP + Holo-[acetyl-CoA carboxylase]  (cytosol)

143. D-Galactose:NAD+ 1-oxidoreductase (rxn00809), EC 1.1.1.21
   NADH + Dulcose => NAD + 3 H+ + Galactose  (cytosol)

144. D-Galactose:NADP+ 1-oxidoreductase (rxn00811), EC 1.1.1.21
   NADPH + Dulcose => NADP + 3 H+ + Galactose  (cytosol)

145. 2-Methylpropanoyl-CoA CoA-carbonylmutase (rxn00877), EC 5.4.99.13
   Isobutyryl-CoA <=> Butyryl-CoA  (cytosol)

146. sn-Glycero-3-phospho-1-inositol glycerophosphohydrolase (rxn00889), EC 3.1.4.44, 3.1.4.46
   H2O + sn-glycero-3-Phospho-1-inositol => Glycerol-3-phosphate + L-Inositol  (cytosol)

147. S-(5-deoxy-D-ribos-5-yl)-L-homocysteine homocysteine-lyase (rxn00955), EC 4.4.1.21
   H2O + S-Ribosylhomocysteine => D-Ribose + Homocysteine  (cytosol)

148. N-D-ribosylpurine ribohydrolase (rxn01683), EC 3.2.2.1
   H2O + Nebularine <=> D-Ribose + Purine  (cytosol)

149. Purine nucleoside:orthophosphate ribosyltransferase (rxn01684), EC 2.4.2.1
   Phosphate + H+ + Nebularine <=> Purine + Ribose 1-phosphate  (cytosol)

150. Pyrimidine-nucleoside:orthophosphate alpha-D-ribosyltransferase (rxn01650), EC 2.4.2.2
   Phosphate + N-D-Ribosylpyrimidine <=> Pyrimidine + Ribose 1-phosphate  (cytosol)

151. citrate hydro-lyase (rxn00973), EC 4.2.1.3
   Citrate <=> Isocitrate  (cytosol)

152. Lactose 6-phosphate galactohydrolase (rxn01228), EC 3.2.1.23
   H2O + Lactose-6-phosphate => Phosphate + H+ + LACT  (cytosol)

153. Lactose galactohydrolase (rxn00816), EC 3.2.1.108, 3.2.1.23
   H2O + LACT => D-Glucose + Galactose  (cytosol)

154. Amylomaltase (maltohexaose) (rxn08129), EC 2.4.1.25
   Maltose + Maltohexaose <=> D-Glucose + Maltoheptaose  (cytosol)

155. Glucokinase (rxn09502), EC 2.7.1.2
   ATP + D-Glucose => ADP + beta-D-Glucose 6-phosphate  (cytosol)

156. beta-glucosidase (methyl-alpha-D-glucoside) (rxn09978), EC 3.2.1.21
   H2O + alpha-Methyl-D-glucoside <=> D-Glucose + Methanol  (cytosol)

157. beta-glucosidase (rxn09979), EC 3.2.1.21
   H2O + beta-Methylglucoside <=> D-Glucose + Methanol  (cytosol)

158. Protein-L-glutamate-O4-methyl-ester acylhydrolase (rxn06196), EC 3.1.1.61
   H2O + Protein glutamate methyl ester <=> H+ + Methanol + Protein glutamate  (cytosol)

159. S-Adenosyl-L-methionine:protein-L-glutamate O-methyltransferase (rxn06195), EC 2.1.1.80
   S-Adenosyl-L-methionine + Protein glutamate => S-Adenosyl-homocysteine + Protein glutamate methyl ester  (cytosol)

160. N-Acyl-O-acetylneuraminate O-acetylesterase (rxn01321), EC 3.1.1.53
   H2O + N-Acetyl-O-acetylneuraminate => Acetate + H+ + Neu5Ac  (cytosol)

161. CTP:Sedoheptulose 7-phosphate 1-phosphotransferase (rxn01346), EC 2.7.1.11
   CTP + Sedoheptulose7-phosphate => CDP + Sedoheptulose 1,7-bisphosphate  (cytosol)

162. UTP:Sedoheptulose 7-phosphate 1-phosphotransferase (rxn01347), EC 2.7.1.11
   UTP + Sedoheptulose7-phosphate => UDP + Sedoheptulose 1,7-bisphosphate  (cytosol)

163. ITP:Sedoheptulose 7-phosphate 1-phosphotransferase (rxn01348), EC 2.7.1.11
   ITP + Sedoheptulose7-phosphate => IDP + Sedoheptulose 1,7-bisphosphate  (cytosol)

164. omega-N-(ADP-D-ribosyl)-L-arginine ADP-ribosylhydrolase (rxn01376), EC 3.2.2.19
   H2O + N(omega)-(ADP-D-ribosyl)-L-arginine <=> L-Arginine + ADPribose  (cytosol)

165. protein-omega-N-(ADP-D-ribosyl)-L-arginine ADP-ribosylhydrolase (rxn07443), EC 3.2.2.19
   H2O + Protein-Nomega-(ADP-D-ribosyl)-L-arginine <=> ADPribose + L-Arginyl-protein  (cytosol)

166. ATP:kanamycin 3'-O-phosphotransferase (rxn01378), EC 2.7.1.95
   ATP + Kanamycin A => ADP + Kanamycin 3'-phosphate  (cytosol)

167. Pyrimidine-5'-nucleotide phosphoribo(deoxyribo)hydrolase (rxn01562), EC 3.2.2.10
   H2O + Pyrimidine 5'-nucleotide => 3 H+ + ribose-5-phosphate + Pyrimidine  (cytosol)

168. Shikimate:NADP+ 5-oxidoreductase (rxn01741), EC 1.1.1.25
   NADPH + H+ + 5-Dehydroshikimate => NADP + Shikimate  (cytosol)

169. Lactaldehyde:NAD+ 1-oxidoreductase (rxn01835), EC 1.1.1.21
   NADH + H+ + 2-Oxopropanal => NAD + Lactaldehyde  (cytosol)

170. Propane-1,2-diol:NAD+ 1-oxidoreductase (rxn01879), EC 1.1.1.21
   NADPH + H+ + Lactaldehyde => NADP + 1,2-Propanediol  (cytosol)

171. 2-Acyl-sn-glycero-3-phosphocholine acylhydrolase (rxn01982), EC 3.1.1.5
   H2O + 3-Lysolecithin => Carboxylic acid + H+ + Glycerophosphocholine  (cytosol)

172. D-O-Phosphoserine phosphohydrolase (rxn02046), EC 3.1.3.3
   H2O + D-O-Phosphoserine => Phosphate + H+ + D-Serine  (cytosol)

173. dTDPglucose 4-epimerase (rxn02138), EC 5.1.3.2
   dTDPglucose <=> dTDP-galactose  (cytosol)

174. 1-Palmitoylglycerol-3-phosphate:NADP+ oxidoreductase (rxn02410), EC 1.1.1.101
   NADPH + H+ + Palmitoylglycerone phosphate => NADP + 1-Palmitoylglycerol 3-phosphate  (cytosol)

175. Galactosylglycerol galactohydrolase (rxn02581), EC 3.2.1.23
   H2O + Galactosylglycerol => Glycerol + Galactose  (cytosol)

176. (S,S)-Butane-2,3-diol:NAD+ oxidoreductase (rxn02632), EC 1.1.1.76
   NAD + (S,S)-2,3-Butanediol <=> NADH + H+ + (S)-Acetoin  (cytosol)

177. Digalactosylceramide galactohydrolase (rxn02822), EC 3.2.1.22
   H2O + Digalactosylceramide => Galactose + Cerebroside  (cytosol)

178. N-Acetylmuramoyl-Ala amidohydrolase (rxn02875), EC 3.5.1.28
   H2O + N-Acetylmuramoyl-Ala <=> L-Alanine + N-Acetyl-D-muramoate  (cytosol)

179. g-glutamyltransferase (rxn09521), EC 2.3.2.2
   L-Alanine + GSH <=> Cys-Gly + 5-L-Glutamyl-L-alanine  (cytosol)

180. N-Acetylmuramoyl-Ala amidohydrolase (rxn14346), EC 3.5.1.28
   H2O + N-Acetylmuramoyl-Ala <=> L-Alanine + N-Acetylmuramate  (cytosol)

181. Trihexosylceramide N-acetylhexosaminohydrolase (rxn02922), EC 3.2.1.52
   H2O + Globoside => N-Acetyl-D-chondrosamine + Trihexosylceramide  (cytosol)

182. Androstan-3alpha,17beta-diol:NAD+ oxidoreductase (rxn03008), EC 1.1.1.53
   NADH + H+ + Androstanolone => NAD + Androstan-3alpha,17beta-diol  (cytosol)

183. 1-(1-Alkenyl)-sn-glycero-3-phosphocholine acylhydrolase (rxn03102), EC 3.1.1.5
   H2O + 1-Alkenylglycerophosphocholine => H+ + Glycerophosphocholine + Alkenate  (cytosol)

184. UDPgalactose:beta-D-galactosyl-1,4-N-acetyl-D-glucosamine (rxn03123), EC 2.4.1.87
   UDP-galactose + N-Acetyllactosamine <=> UDP + alpha-D-Galactosyl-1,3-beta-D-galactosyl-1,4-N-acetyl-D-glucosamine  (cytosol)

185. UDPgalactose:beta-D-galactosyl-beta-1,4-N-acetyl-D-glucosaminyl- (rxn03158), EC 2.4.1.87
   UDP-galactose + beta-D-Galactosyl-beta-1,4-N-acetyl-D-glucosaminylglycopeptide <=> UDP + alpha-D-Galactosyl-1,3-D-galactosylbeta-1,4-N-acetyglucosaminyl- glycopeptide  (cytosol)

186. ATP:L-methione S-adenosyltransferase (rxn03264), EC 2.5.1.6
   H2O + ATP + Selenomethionine <=> Phosphate + PPi + Se-Adenosylselenomethionine  (cytosol)

187. dTDP-6-deoxy-L-mannose:NADP+ 4-oxidoreductase (rxn03269), EC 1.1.1.133
   NADPH + H+ + GDP-4-oxo-L-rhamnose => NADP + GDP-L-rhamnose  (cytosol)

188. ATP:adenylylsulfate 3'-phosphotransferase (rxn03372), EC 2.7.1.25
   ATP + Adenylylselenate <=> ADP + H+ + 3'-Phosphoadenylylselenate  (cytosol)

189. Selenocystathionine Lysteine-lyase (deaminating) (rxn03374), EC 4.4.1.1
   H2O + Selenocystathionine <=> NH3 + 2-Oxobutyrate + Selenocysteine  (cytosol)

190. Se-Adenosylselenohomocysteine hydrolase (rxn03378), EC 3.3.1.1
   H2O + Se-Adenosylselenohomocysteine <=> Adenosine + Selenohomocysteine  (cytosol)

191. Bilirubin beta-diglucuronide glucuronosohydrolase (rxn03387), EC 3.2.1.31
   2 H2O + 4 H+ + Bilirubin-bisglucuronoside => 2 Glucuronate + D-Urobilinogen  (cytosol)

192. Bilirubin beta-diglucuronide glucuronosohydrolase (rxn11641), EC 1.-.-.-, 3.2.1.31
   2 H2O + 6 H+ + Bilirubin-bisglucuronoside + Donor <=> 2 Glucuronate + D-Urobilinogen + Oxidized donor  (cytosol)

193. Undecaprenyl-diphospho-N-acetylmuramoyl-(N-acetylglucosamine)- (rxn03409), EC 6.3.1.2
   ATP + NH3 + Undecaprenyl-diphospho-N-acetylmuramoyl--N-acetylglucosamine-L-ala-D-glu-meso-2-6-diaminopimeloyl-D-ala-D-ala => ADP + Phosphate + H+ + Undecaprenyl-diphospho-N-acetylmuramoyl-(N-acetylglucosamine)-L-alanyl-D-glutaminyl-meso-2,6-diaminopimeloyl-D-alanyl-D-alanine  (cytosol)

194. Gal-beta1->3GalNAc-beta1->4Gal-beta1->4Glc-beta1->1'Cer (rxn03462), EC 3.2.1.23
   H2O + GA1 => Galactose + GA2  (cytosol)

195. beta-D-Galactosyl-1,4-beta-D-glucosylceramide (rxn02495), EC 3.2.1.52
   H2O + GA2 => N-Acetyl-D-chondrosamine + LacCer  (cytosol)

196. 2-Hydroxy-5-methyl-cis,cis-muconic semialdehyde formylhydrolase (rxn03608), EC 3.7.1.9
   H2O + 2-Hydroxy-5-methyl-cis,cis-muconic semialdehyde => Formate + H+ + 2-Oxohex-trans-4-enoate  (cytosol)

197. Formyl-L-methionyl peptide amidohydrolase (rxn06947), EC 3.5.1.88
   H2O + Formyl-L-methionyl peptide <=> Formate + H+ + Methionyl peptide  (cytosol)

198. UDPMurAc(oyl-L-Ala-D-gamma-Glu-L-Lys-D-Ala-D-Ala):undecaprenyl- (rxn03902), EC 2.7.8.13
   Undecaprenylphosphate + UDP-N-acetylmuramoyl-L-alanyl-D-glutamyl-L-lysyl-D-alanyl-D-alanine <=> UMP + N-acetylmuramoyl-L-alanyl-D-glutamyl-L-lysyl-D-alanyl-D-alanine-diphosphoundecaprenol  (cytosol)

199. UDP-N-acetylglucosamine-N-acetylmuramyl-(pentapeptide)pyrophosphoryl-undecaprenol N-acetylglucosamine transferase (rxn03405), EC 2.4.1.227
   UDP-N-acetylglucosamine + N-acetylmuramoyl-L-alanyl-D-glutamyl-L-lysyl-D-alanyl-D-alanine-diphosphoundecaprenol <=> UDP + Undecaprenyl-diphospho-N-acetylmuramoyl-(N-acetylglucosamine)-L-alanyl-D-glutamyl-L-lysyl-D-alanyl-D-alanine  (cytosol)

200. Undecaprenyl-diphospho-N-acetylmuramoyl-(N-acetylglucosamine)- (rxn03406), EC 6.3.1.2
   ATP + NH3 + Undecaprenyl-diphospho-N-acetylmuramoyl-(N-acetylglucosamine)-L-alanyl-D-glutamyl-L-lysyl-D-alanyl-D-alanine => ADP + Phosphate + H+ + Undecaprenyl-diphospho-N-acetylmuramoyl-(N-acetylglucosamine)-L-alanyl-D-glutaminyl-L-lysyl-D-alanyl-D-alanine  (cytosol)

201. (R)-2-Hydroxyacid:NADP+ oxidoreductase (rxn03964), EC 1.1.1.272
   NADP + (S)-3-Sulfolactate <=> NADPH + H+ + 3-Sulfopyruvate  (cytosol)

202. nitric oxide, NAD(P)H2:oxygen oxidoreductase (rxn03990), EC 1.14.12.17
   NADH + 2 O2 + 2 NO => NAD + H+ + 2 Nitrate  (cytosol)

203. Nitrite:(acceptor) oxidoreductase (rxn14173), EC 1.7.99.4
   2 H+ + 2 Cytochrome c2+ + Nitrate => H2O + Nitrite + 2 Cytochrome c3+  (cytosol)

204. nitric oxide, NADPH2:oxygen oxidoreductase (rxn03991), EC 1.14.12.17
   NADPH + 2 O2 + 2 NO => NADP + H+ + 2 Nitrate  (cytosol)

205. L-iditol:NAD+ 2-oxidoreductase (rxn04943), EC 1.1.1.14
   NADH + H+ + L-Sorbose => NAD + L-Iditol  (cytosol)

206. di-trans,poly-cis-decaprenyl-diphosphate:isopentenyl-diphosphate (rxn05030), EC 2.5.1.31
   Isopentenyldiphosphate + all trans Decaprenyl diphosphate => PPi + Bactoprenyl diphosphate  (cytosol)

207. murein polymerizing transglycosylase 2 (three linked units) (rxn08958)
   Undecaprenyl-diphospho-N-acetylmuramoyl--N-acetylglucosamine-L-ala-D-glu-meso-2-6-diaminopimeloyl-D-ala-D-ala + two linked disacharide pentapeptide murein units (uncrosslinked, middle of chain) <=> Bactoprenyl diphosphate + three linked disacharide pentapeptide murein units (uncrosslinked, middle of chain)  (cytosol)

208. murein crosslinking transpeptidase 1A:(A2pm->D-ala) (periplasm) (rxn08889)
   three linked disacharide pentapeptide murein units (uncrosslinked, middle of chain) <=> 2 D-Alanine + three disacharide linked murein units (pentapeptide crosslinked tetrapeptide (A2pm->D-ala) tetrapeptide corsslinked tetrapeptide (A2pm->D-ala)) (middle of chain)  (cytosol)